A KEGG organism pathway
Organism: Corynebacterium pseudotuberculosis P54B96 (Prokaryotes > Bacteria > Actinomycetota > Corynebacterium)
The steps and any description are KEGG's general ones. This genome's genes are matched to them by orthology.

[Reactions]
* Dolichyl phosphate D-mannose + [Protein]-L-serine <=> Dolichyl phosphate + G13027 (R07620, EC 2.4.1.109). Catalysed by dolichyl-phosphate-mannose-protein mannosyltransferase: CpP54B96_0685.

The pathway described above: Other types of O-glycan biosynthesis - Corynebacterium pseudotuberculosis P54B96
KEGG pathway cpp00514
Class: Metabolism > Glycan biosynthesis and metabolism
